Cysteine and methionine metabolism - Streptococcus pyogenes MGAS1882 (serotype M59)
KEGG pathway stx00270
Organism: Streptococcus pyogenes MGAS1882 (serotype M59) (Prokaryotes > Bacteria > Bacilli > Streptococcus)
Projected from a reference pathway through KEGG orthologs, so not all of it need apply to this organism.
Only part of this genome's gene assignments is listed here.
Class: Metabolism > Amino acid metabolism

Cysteine and methionine are sulfur-containing amino acids. Cysteine is synthesized from serine through different pathways in different organism groups. In bacteria and plants, cysteine is converted from serine (via acetylserine) by transfer of hydrogen sulfide. In animals, methionine-derived homocysteine is used as sulfur source and its condensation product with serine (cystathionine) is converted to cysteine. Cysteine is metabolized to pyruvate in multiple routes. Methionine is an essential amino acid, which animals cannot synthesize. In bacteria and plants, methionine is synthesized from aspartate. S-Adenosylmethionine (SAM), synthesized from methionine and ATP, is a methyl group donor in many important transfer reactions including DNA methylation for regulation of gene expression. SAM may also be used to regenerate methionine in the methionine salvage pathway.

## Cysteine biosynthesis, serine => cysteine (module M00021, complete in this genome)
Step 1: L-Serine <=> O-Acetyl-L-serine. L-Serine + Acetyl-CoA <=> O-Acetyl-L-serine + CoA (R00586, EC 2.3.1.30). Catalysed by serine O-acetyltransferase: cysE (MGAS1882_1566).
Step 2: O-Acetyl-L-serine + Hydrogen sulfide => L-Cysteine. O-Acetyl-L-serine + Hydrogen sulfide <=> L-Cysteine + Acetate (R00897, EC 2.5.1.47). Catalysed by cysteine synthase: cysM (MGAS1882_1286).

## Further reactions
  5'-Methylthioadenosine => 5-Methylthio-D-ribose. 5'-Methylthioadenosine + H2O <=> Adenine + 5-Methylthio-D-ribose (R01401, EC 3.2.2.9). Catalysed by adenosylhomocysteine nucleosidase: pfs (MGAS1882_0395).
  S-Adenosyl-L-homocysteine => S-Ribosyl-L-homocysteine. S-Adenosyl-L-homocysteine + H2O <=> S-Ribosyl-L-homocysteine + Adenine (R00194, EC 3.2.2.9). Catalysed by adenosylhomocysteine nucleosidase: pfs.
  S-Ribosyl-L-homocysteine => L-Homocysteine. S-Ribosyl-L-homocysteine <=> (S)-4,5-Dihydroxypentane-2,3-dione + L-Homocysteine (R01291, EC 4.4.1.21). Catalysed by S-ribosylhomocysteine lyase: luxS (MGAS1882_1306).
  2-Oxobutanoate <=> (S)-2-Aminobutanoate. (S)-2-Aminobutanoate + 2-Oxoglutarate <=> 2-Oxobutanoate + L-Glutamate (R10991, EC 2.6.1.42). Catalysed by branched-chain amino acid aminotransferase: bcaT (MGAS1882_0735).
  Mercaptopyruvate => 3-Mercaptolactate. 3-Mercaptolactate + NAD+ <=> Mercaptopyruvate + NADH + H+ (R03104, EC 1.1.1.27). Catalysed by L-lactate dehydrogenase: ldh (MGAS1882_0868).
  L-Serine => Dehydroalanine. L-Serine <=> Dehydroalanine + H2O (R00590, EC 4.3.1.17). Catalysed by L-serine dehydratase: sdhB (MGAS1882_1764), sdhA (MGAS1882_1765).
  O-Phospho-L-serine => L-Cysteine. O-Phospho-L-serine + Hydrogen sulfide <=> L-Cysteine + Orthophosphate (R07274, EC 2.5.1.47). Catalysed by cysteine synthase: cysM.

## Modules complete in this genome
  Cysteine biosynthesis, serine => cysteine (M00021)
